Generated from BioCyc Pathway/Genome Database (ErlonMendes/Engenharia-Quimica-MATLAB): tRNA charging
Organism: Clostridium acetobutylicum ATCC 824
19 reactions and 25 genes.

1. ALANINE--TRNA-LIGASE-RXN, EC 6.1.1.7
   H+ + a tRNAala + L-alanine + ATP -> an L-alanyl-[tRNAala] + diphosphate + AMP  (CCO-CYTOSOL)
   Genes: (CA_C0906) or (CA_C1678)

2. L-phenylalanine:tRNAPhe ligase (AMP-forming) (PHENYLALANINE--TRNA-LIGASE-RXN), EC 6.1.1.20
   H+ + a tRNAphe + L-phenylalanine + ATP -> an L-phenylalanyl-[tRNAphe] + diphosphate + AMP  (CCO-CYTOSOL)
   Genes: (CA_C2356) or (CA_C2357)

3. L-threonine:tRNAThr ligase (AMP-forming) (THREONINE--TRNA-LIGASE-RXN), EC 6.1.1.3
   H+ + a tRNAthr + L-threonine + ATP -> an L-threonyl-[tRNAthr] + diphosphate + AMP  (CCO-CYTOSOL)
   Genes: (CA_C0672) or (CA_C2362)

4. L-valine:tRNAVal ligase (AMP-forming) (VALINE--TRNA-LIGASE-RXN), EC 6.1.1.9
   H+ + a tRNAval + L-valine + ATP -> an L-valyl-[tRNAval] + diphosphate + AMP  (CCO-CYTOSOL)
   Genes: CA_C2399

5. HISTIDINE--TRNA-LIGASE-RXN, EC 6.1.1.21
   H+ + a tRNAhis + L-histidine + ATP -> an L-histidyl-[tRNAhis] + diphosphate + AMP  (CCO-CYTOSOL)
   Genes: CA_C2740

6. GlnRS (GLUTAMINE--TRNA-LIGASE-RXN), EC 6.1.1.18
   H+ + tRNAgln + L-glutamine + ATP -> an L-glutaminyl-[tRNAgln] + diphosphate + AMP  (CCO-CYTOSOL)

7. ISOLEUCINE--TRNA-LIGASE-RXN, EC 6.1.1.5
   H+ + a tRNAile + L-isoleucine + ATP -> an L-isoleucyl-[tRNAile] + diphosphate + AMP  (CCO-CYTOSOL)
   Genes: CA_C3038

8. CYSTEINE--TRNA-LIGASE-RXN, EC 6.1.1.16
   H+ + a tRNAcys + L-cysteine + ATP -> an L-cysteinyl-[tRNAcys] + diphosphate + AMP  (CCO-CYTOSOL)
   Genes: CA_C3177

9. L-proline:tRNAPro ligase (AMP-forming) (PROLINE--TRNA-LIGASE-RXN), EC 6.1.1.15
   H+ + a tRNApro + L-proline + ATP -> an L-prolyl-[tRNApro] + diphosphate + AMP  (CCO-CYTOSOL)
   Genes: CA_C3178

10. GLYCINE--TRNA-LIGASE-RXN, EC 6.1.1.14
   H+ + a tRNAgly + glycine + ATP -> a glycyl-[tRNAgly] + diphosphate + AMP  (CCO-CYTOSOL)
   Genes: CA_C3195

11. L-lysine-transfer RNA ligase (LYSINE--TRNA-LIGASE-RXN), EC 6.1.1.6
   H+ + L-lysine + a tRNAlys + ATP -> an L-lysyl-[tRNAlys] + diphosphate + AMP  (CCO-CYTOSOL)
   Genes: CA_C3197

12. ASPARAGINE--TRNA-LIGASE-RXN, EC 6.1.1.22
   H+ + tRNAasn + L-asparagine + ATP -> an L-asparaginyl-[tRNAasn] + diphosphate + AMP  (CCO-CYTOSOL)
   Genes: CA_C3260

13. ASPARTATE--TRNA-LIGASE-RXN, EC 6.1.1.12
   H+ + tRNAasp + L-aspartate + ATP -> L-aspartyl-tRNAasp + diphosphate + AMP  (CCO-CYTOSOL)
   Genes: (CA_C2269) or (CA_C2979) or (CA_C3564)

14. L-serine:tRNASer ligase (AMP-forming) (SERINE--TRNA-LIGASE-RXN), EC 6.1.1.11
   H+ + a tRNAser + L-serine + ATP -> an L-seryl-[tRNAser] + diphosphate + AMP  (CCO-CYTOSOL)
   Genes: (CA_C0017) or (CA_C0021)

15. Glutamate--tRNA ligase (GLURS-RXN), EC 6.1.1.17
   tRNAGlu + L-glutamate + ATP + H+ -> an L-glutamyl-[tRNAGlu] + diphosphate + AMP  (CCO-CYTOSOL)
   Genes: CA_C0990

16. L-tryptophan-tRNATrp ligase (AMP-forming) (TRYPTOPHAN--TRNA-LIGASE-RXN), EC 6.1.1.2
   H+ + L-tryptophan + a tRNAtrp + ATP -> AMP + diphosphate + an L-tryptophanyl-[tRNAtrp]  (CCO-CYTOSOL)
   Genes: CA_C0626

17. L-leucine:tRNALeu ligase (AMP-forming) (LEUCINE--TRNA-LIGASE-RXN), EC 6.1.1.4
   H+ + a tRNAleu + L-leucine + ATP -> an L-leucyl-[tRNAleu] + diphosphate + AMP  (CCO-CYTOSOL)
   Genes: CA_C0646

18. L-tyrosine:tRNATyr ligase (AMP-forming) (TYROSINE--TRNA-LIGASE-RXN), EC 6.1.1.1
   H+ + a tRNAtyr + L-tyrosine + ATP -> an L-tyrosyl-[tRNAtyr] + diphosphate + AMP  (CCO-CYTOSOL)
   Genes: (CA_C0637) or (CA_C0780)

19. ARGININE--TRNA-LIGASE-RXN, EC 6.1.1.19
   H+ + a tRNAarg + L-arginine + ATP -> an L-arginyl-[tRNAarg] + diphosphate + AMP  (CCO-CYTOSOL)
   Genes: CA_C1041

Genes: CA_C0906, CA_C1678, CA_C2356, CA_C2357, CA_C0672, CA_C2362, CA_C2399, CA_C2740, CA_C3038, CA_C3177, CA_C3178, CA_C3195, CA_C3197, CA_C3260, CA_C2269, CA_C2979, CA_C3564, CA_C0017, CA_C0021, CA_C0990, CA_C0626, CA_C0646, CA_C0637, CA_C0780, CA_C1041